Organism: Rattus norvegicus
Category: Metabolic

Summary
A triglyceride (TG, triacylglycerol, TAG, or triacylglyceride) is an ester derived from glycerol and three fatty acids. Triglycerides are the main constituents of body fat in humans and other animals, as well as vegetable fat. They are also present in the blood to enable the bidirectional transference of adipose fat and blood glucose from the liver, and are a major component of human skin oils (Wikipedia). De novo biosynthesis of triglycerides is also known as the phosphatidic acid pathway, and it is mainly associated with the liver and adipose tissue. All membrane-localized enzymes are coloured dark green in the image. First, dihydroxyacetone phosphate (or glycerone phosphate) from glycolysis is used by the cytosolic enzyme glycerol-3-phosphate dehydrogenase [NAD(+)] to synthesize sn-glycerol 3-phosphate. Second, the mitochondrial outer membrane enzyme glycerol-3-phosphate acyltransferase esterifies an acyl-group to the sn-1 position of sn-glycerol 3-phosphate to form 1-acyl-sn-glycerol 3-phosphate (lysophosphatidic acid or LPA). The next three steps are localized to the endoplasmic reticulum membrane. The enzyme 1-acyl-sn-glycerol-3-phosphate acyltransferase converts LPA into phosphatidic acid (1,2-diacyl-sn-glycerol 3-phosphate) by esterifying an acyl-group to the sn-2 position of the glycerol backbone. Next, magnesium-dependent phosphatidate phosphatase catalyzes the conversion of phosphatidic acid into diacylglycerol. Last, the enzyme diacylglycerol O-acyltransferase synthesizes triacylglycerol from diacylglycerol and a fatty acyl-CoA.

Reactions
1. NADH + Dihydroxyacetone phosphate + Hydrogen Ion => NAD + Glycerol 3-phosphate; catalysed by Glycerol-3-phosphate dehydrogenase [NAD(+)], cytoplasmic (Gpd1l)
2. Isoeicosanoyl-CoA + Glycerol 3-phosphate => Coenzyme A + LPA(i-20:0/0:0); catalysed by Glycerol-3-phosphate acyltransferase 2, mitochondrial (Gpat2)
3. Transport: LPA(i-20:0/0:0) [Mitochondrial Outer Membrane] => LPA(i-20:0/0:0) [Endoplasmic Reticulum Membrane]
4. LPA(i-20:0/0:0) + Isoeicosanoyl-CoA => Coenzyme A + PA(i-20:0/i-20:0); catalysed by 1-acylglycerol-3-phosphate O-acyltransferase 1
5. Water + PA(i-20:0/i-20:0) => DG(i-20:0/i-20:0/0:0) + Phosphate; catalysed by Lipin 2
6. DG(i-20:0/i-20:0/0:0) + Isotridecanoyl-CoA => Coenzyme A + TG(i-20:0/i-20:0/i-13:0); catalysed by Diacylglycerol O-acyltransferase (Dgat1)

Linked pathways
Glycolysis via Dihydroxyacetone phosphate

Proteins
Glycerol-3-phosphate dehydrogenase [NAD(+)] (Gpd1l, D3ZAP9); Glycerol-3-phosphate acyltransferase 2, mitochondrial (Gpat2, D3ZI76); 1-acylglycerol-3-phosphate O-acyltransferase 1; Lipin 2; Diacylglycerol O-acyltransferase 1 (Dgat1, Q9ERM3)

Metabolites
Coenzyme A; DG(i-20:0/i-20:0/0:0); Dihydroxyacetone phosphate; Glycerol 3-phosphate; Hydrogen Ion; Isoeicosanoyl-CoA; Isotridecanoyl-CoA; LPA(i-20:0/0:0); NAD; NADH; PA(i-20:0/i-20:0); Phosphate; TG(i-20:0/i-20:0/i-13:0); Water

Pathway: De Novo Triacylglycerol Biosynthesis TG(i-20:0/i-20:0/i-13:0) (SMP0107553, PW108594)